Transport reactions in Homo sapiens (part 9 of 22)
Subsystem of Generic genome-scale metabolic model of Homo sapiens (QuantitativeBiology/ai-hackathon-humangem), a genome-scale metabolic model of Homo sapiens. It holds 4018 reactions and 538 genes.

- ATP [cytosol] + H2O [cytosol] + Taurochenodeoxycholic acid 3-sulfate [cytosol] → ADP [cytosol] + H+ [cytosol] + Pi [cytosol] + Taurochenodeoxycholic acid 3-sulfate [extracellular]. Taurochenodeoxycholic acid 3-sulfate ABC bile acid transporter, encoded by ABCC2 or ABCC3 or ABCG2 or ABCC4. PMID 19131563, 25210150.
- ATP [cytosol] + H2O [cytosol] + Taurocholic acid 3-sulfate [cytosol] → ADP [cytosol] + H+ [cytosol] + Pi [cytosol] + Taurocholic acid 3-sulfate [extracellular]. Taurocholic acid 3-sulfate ABC bile acid transporter, encoded by ABCC2 or ABCC3 or ABCG2 or ABCC4. PMID 19131563, 25210150.
- ATP [cytosol] + H2O [cytosol] + Lithocholic acid 3-sulfate [cytosol] → ADP [cytosol] + H+ [cytosol] + Pi [cytosol] + Lithocholic acid 3-sulfate [extracellular]. Lithocholic acid 3-sulfate ABC bile acid transporter, encoded by ABCC2 or ABCC3 or ABCG2 or ABCC4. PMID 19131563, 25210150.
- ATP [cytosol] + H2O [cytosol] + isocholic acid [cytosol] → ADP [cytosol] + H+ [cytosol] + Pi [cytosol] + isocholic acid [extracellular]. Isocholic acid ABC bile acid transporter, encoded by ABCC2 or ABCB11 or ABCC3 or ABCC4. PMID 25210150, 26579438, 23506869.
- 2 Na+ [extracellular] + isocholic acid [extracellular] → 2 Na+ [cytosol] + isocholic acid [cytosol]. Isocholic acid transport via sodium cotransport, encoded by SLC10A1 or SLC10A2. PMID 25210150, 26579438.
- ATP [cytosol] + H2O [cytosol] + isochenodeoxycholic acid [cytosol] → ADP [cytosol] + H+ [cytosol] + Pi [cytosol] + isochenodeoxycholic acid [extracellular]. Isochenodeoxycholic acid ABC bile acid transporter, encoded by ABCC2 or ABCB11 or ABCC3 or ABCC4. PMID 25210150, 26579438, 23506869.
- 2 Na+ [extracellular] + isochenodeoxycholic acid [extracellular] → 2 Na+ [cytosol] + isochenodeoxycholic acid [cytosol]. Isochenodeoxycholic acid transport via sodium cotransport, encoded by SLC10A1 or SLC10A2. PMID 25210150, 26579438.
- ATP [cytosol] + H2O [cytosol] + hyocholic acid [cytosol] → ADP [cytosol] + H+ [cytosol] + Pi [cytosol] + hyocholic acid [extracellular]. transport of hyocholic acid (cytosol to extracellular), encoded by ABCC2 or ABCB11 or ABCC3. PMID 17404808, 19498215.
- 2 Na+ [extracellular] + hyocholic acid [extracellular] → 2 Na+ [cytosol] + hyocholic acid [cytosol]. transport of hyocholic acid (cytosol to extracellular), encoded by SLC10A1 or SLC10A2. PMID 17404808, 19498215.
- hyocholic acid [cytosol] ⇌ hyocholic acid [endoplasmic reticulum]. Bile salt transport (hyocholic acid), no gene assigned. PMID 15975683.
- ATP [cytosol] + H2O [cytosol] + Glycoursodeoxycholic acid 3-sulfate [cytosol] → ADP [cytosol] + H+ [cytosol] + Pi [cytosol] + Glycoursodeoxycholic acid 3-sulfate [extracellular]. Glycoursodeoxycholic acid 3-sulfate ABC bile acid transporter, encoded by ABCC2 or ABCC3 or ABCG2 or ABCC4. PMID 19131563, 25210150.
- ATP [cytosol] + H2O [cytosol] + Glycodeoxycholic acid 3-sulfate [cytosol] → ADP [cytosol] + H+ [cytosol] + Pi [cytosol] + Glycodeoxycholic acid 3-sulfate [extracellular]. Glycodeoxycholic acid 3-sulfate ABC bile acid transporter, encoded by ABCC2 or ABCC3 or ABCG2 or ABCC4. PMID 19131563, 25210150.
- ATP [cytosol] + H2O [cytosol] + Glycochenodeoxycholic acid 3-sulfate [cytosol] → ADP [cytosol] + H+ [cytosol] + Pi [cytosol] + Glycochenodeoxycholic acid 3-sulfate [extracellular]. Glycochenodeoxycholic acid 3-sulfate ABC bile acid transporter, encoded by ABCC2 or ABCC3 or ABCG2 or ABCC4. PMID 19131563, 25210150.
- ATP [cytosol] + H2O [cytosol] + Glycocholic acid 3-sulfate [cytosol] → ADP [cytosol] + H+ [cytosol] + Pi [cytosol] + Glycocholic acid 3-sulfate [extracellular]. Glycocholic acid 3-sulfate ABC bile acid transporter, encoded by ABCC2 or ABCC3 or ABCG2 or ABCC4. PMID 19131563, 25210150.
- ATP [cytosol] + H2O [cytosol] + Deoxycholic acid 3-sulfate [cytosol] → ADP [cytosol] + H+ [cytosol] + Pi [cytosol] + Deoxycholic acid 3-sulfate [extracellular]. Deoxycholic acid 3-sulfate ABC bile acid transporter, encoded by ABCC2 or ABCC3 or ABCG2 or ABCC4. PMID 19131563, 25210150.
- ATP [cytosol] + H2O [cytosol] + Coprostanol [cytosol] → ADP [cytosol] + H+ [cytosol] + Pi [cytosol] + Coprostanol [extracellular]. Coprostanol ABC bile acid transporter, encoded by ABCC2 or ABCC3 or ABCC4. PMID 25210150, 26579438, 23506869.
- 2 Na+ [extracellular] + Coprostanol [extracellular] → 2 Na+ [cytosol] + Coprostanol [cytosol]. Coprostanol transport via sodium cotransport, encoded by SLC10A1 or SLC10A2. PMID 25210150, 26579438.
- ATP [cytosol] + H2O [cytosol] + sulfochenodeoxycholate [cytosol] → ADP [cytosol] + H+ [cytosol] + Pi [cytosol] + sulfochenodeoxycholate [extracellular]. Transport of Bile Acid, Sulfochenodeoxycholate, Active Transport, encoded by ABCC2 or ABCC3 or ABCG2 or ABCC4. PMID 19498215.
- 2 Na+ [extracellular] + sulfochenodeoxycholate [extracellular] → 2 Na+ [cytosol] + sulfochenodeoxycholate [cytosol]. transport of sulfochenodeoxycholate (cytosol to extracellular), encoded by SLC10A1 or SLC10A2. PMID 11076396, 11819755, 17404808, 6384004.
- ATP [cytosol] + H2O [cytosol] + Cholic acid 3-sulfate [cytosol] → ADP [cytosol] + H+ [cytosol] + Pi [cytosol] + Cholic acid 3-sulfate [extracellular]. Cholic acid 3-sulfate ABC bile acid transporter, encoded by ABCC2 or ABCC3 or ABCG2 or ABCC4. PMID 19131563, 25210150.
- ATP [cytosol] + H2O [cytosol] + 7-dehydrocholic acid [cytosol] → ADP [cytosol] + H+ [cytosol] + Pi [cytosol] + 7-dehydrocholic acid [extracellular]. 7-Dehydrocholic acid ABC bile acid transporter, encoded by ABCC2 or ABCB11 or ABCC3 or ABCC4. PMID 25210150, 26579438, 23506869.
- 2 Na+ [extracellular] + 7-dehydrocholic acid [extracellular] → 2 Na+ [cytosol] + 7-dehydrocholic acid [cytosol]. 7-Dehydrocholic acid transport via sodium cotransport, encoded by SLC10A1 or SLC10A2. PMID 25210150, 26579438.
- ATP [cytosol] + H2O [cytosol] + 7-dehydrochenodeoxycholic acid [cytosol] → ADP [cytosol] + H+ [cytosol] + Pi [cytosol] + 7-dehydrochenodeoxycholic acid [extracellular]. 7-Dehydrochenodeoxycholic acid ABC bile acid transporter, encoded by ABCC2 or ABCB11 or ABCC3 or ABCC4. PMID 25210150, 26579438, 23506869.
- 2 Na+ [extracellular] + 7-dehydrochenodeoxycholic acid [extracellular] → 2 Na+ [cytosol] + 7-dehydrochenodeoxycholic acid [cytosol]. 7-Dehydrochenodeoxycholic acid transport via sodium cotransport, encoded by SLC10A1 or SLC10A2. PMID 25210150, 26579438.
- ATP [cytosol] + H2O [cytosol] + 3-dehydro-Lithocholate [cytosol] → ADP [cytosol] + H+ [cytosol] + Pi [cytosol] + 3-dehydro-Lithocholate [extracellular]. 3-dehydro-lithocholic acid ABC bile acid transporter, encoded by ABCC2 or ABCB11 or ABCC3. PMID 25210150, 26579438.
- 2 Na+ [extracellular] + 3-dehydro-Lithocholate [extracellular] → 2 Na+ [cytosol] + 3-dehydro-Lithocholate [cytosol]. 3-dehydro-lithocholic acid transport via sodium cotransport, encoded by SLC10A1 or SLC10A2. PMID 25210150, 26579438.
- ATP [cytosol] + H2O [cytosol] + 3-dehydro-Deoxycholate [cytosol] → ADP [cytosol] + H+ [cytosol] + Pi [cytosol] + 3-dehydro-Deoxycholate [extracellular]. 3-dehydro-deoxycholic acid ABC bile acid transporter, encoded by ABCC2 or ABCB11 or ABCC3. PMID 25210150, 26579438.
- 2 Na+ [extracellular] + 3-dehydro-Deoxycholate [extracellular] → 2 Na+ [cytosol] + 3-dehydro-Deoxycholate [cytosol]. 3-dehydro-deoxycholic acid transport via sodium cotransport, encoded by SLC10A1 or SLC10A2. PMID 25210150, 26579438.
- ATP [cytosol] + H2O [cytosol] + 3-dehydrocholic acid [cytosol] → ADP [cytosol] + H+ [cytosol] + Pi [cytosol] + 3-dehydrocholic acid [extracellular]. 3-Dehydrocholic acid ABC bile acid transporter, encoded by ABCC2 or ABCB11 or ABCC3 or ABCC4. PMID 25210150, 26579438, 23506869.
- 2 Na+ [extracellular] + 3-dehydrocholic acid [extracellular] → 2 Na+ [cytosol] + 3-dehydrocholic acid [cytosol]. 3-Dehydrocholic acid transport via sodium cotransport, encoded by SLC10A1 or SLC10A2. PMID 25210150, 26579438.
- ATP [cytosol] + H2O [cytosol] + 3-dehydrochenodeoxycholic acid [cytosol] → ADP [cytosol] + H+ [cytosol] + Pi [cytosol] + 3-dehydrochenodeoxycholic acid [extracellular]. 3-Dehydrochenodeoxycholic acid ABC bile acid transporter, encoded by ABCC2 or ABCB11 or ABCC3 or ABCC4. PMID 25210150, 26579438, 23506869.
- 2 Na+ [extracellular] + 3-dehydrochenodeoxycholic acid [extracellular] → 2 Na+ [cytosol] + 3-dehydrochenodeoxycholic acid [cytosol]. 3-Dehydrochenodeoxycholic acid transport via sodium cotransport, encoded by SLC10A1 or SLC10A2. PMID 25210150, 26579438.
- thyroxine [cytosol] ⇌ thyroxine [extracellular]. transport of thyroxine (cytosol to extracellular), encoded by SLCO4A1 or SLCO1B1 or SLCO1C1 or SLC16A2 or SLCO3A1. PMID 12883891, 12856180, 11023036, 1554704, 18021224, 4553030, 793184, 8725559, 8781017, 12739169.
- HCO3- [cytosol] + triiodothyronine [extracellular] → HCO3- [extracellular] + triiodothyronine [cytosol]. transport of triiodothyronine (cytosol to extracellular), encoded by SLCO1A2 or SLCO4A1 or SLCO1B3 or SLCO1B1 or SLCO1C1.
- triiodothyronine [cytosol] ⇌ triiodothyronine [extracellular]. transport of triiodothyronine (cytosol to extracellular), encoded by SLC16A2. PMID 12883891, 12856180, 11023036, 1554704, 18021224, 4553030, 793184, 8725559, 8781017, 12739169.
- triiodothyronine [cytosol] ⇌ triiodothyronine [endoplasmic reticulum]. transport of triiodothyronine (cytosol to endoplasmic reticulum), no gene assigned.
- HCO3- [cytosol] + prostaglandin E2 [extracellular] → HCO3- [extracellular] + prostaglandin E2 [cytosol]. transport of prostaglandin E2 (cytosol to extracellular), encoded by SLCO1A2 or SLCO4A1 or SLCO2A1 or SLCO3A1.
- ATP [cytosol] + H2O [cytosol] + prostaglandin E2 [cytosol] → ADP [cytosol] + H+ [cytosol] + Pi [cytosol] + prostaglandin E2 [extracellular]. transport of prostaglandin E2 (cytosol to extracellular), encoded by ABCC4.
- prostaglandin E2 [extracellular] → prostaglandin E2 [cytosol]. transport of prostaglandin E2 (cytosol to extracellular), encoded by SLC22A2 or SLC22A3 or SLCO2A1 or SLC22A1 or SLCO3A1. PMID 12883891, 12856180, 11023036, 1554704, 18021224, 4553030, 793184, 8725559, 8781017, 12739169.
- prostaglandin E2 [endoplasmic reticulum] ⇌ prostaglandin E2 [cytosol]. Transport of Prostaglandin E2, Endoplasmatic Reticulum (EC 6.2.1.2), no gene assigned.
- prostaglandin E2 [mitochondria] ⇌ prostaglandin E2 [cytosol]. Transport of Prostaglandin E2, Mitochondrial, no gene assigned.
- 2 chloride [extracellular] + HCO3- [cytosol] → 2 chloride [cytosol] + HCO3- [extracellular]. transport of chloride (cytosol to extracellular), encoded by SLC4A8 or SLC4A10 or SLC26A6.
- chloride [extracellular] + 2 HCO3- [cytosol] → chloride [cytosol] + 2 HCO3- [extracellular]. transport of chloride (cytosol to extracellular), encoded by SLC26A8 or SLC26A7 or SLC26A2 or SLC26A9.
- estradiol-17beta 3-glucuronide [extracellular] + HCO3- [cytosol] → estradiol-17beta 3-glucuronide [cytosol] + HCO3- [extracellular]. transport of estradiol-17beta 3-glucuronide (cytosol to extracellular), encoded by SLCO1A2 or SLCO4A1 or SLCO1B3 or SLCO1B1 or SLCO1C1.
- estradiol-17beta 3-glucuronide [cytosol] ⇌ estradiol-17beta 3-glucuronide [endoplasmic reticulum]. transport of estradiol-17beta 3-glucuronide (cytosol to endoplasmic reticulum), encoded by SLCO1A2 or SLCO4A1 or SLCO1B3 or SLCO1B1 or SLCO1C1.
- ATP [cytosol] + estradiol-17beta 3-glucuronide [cytosol] + H2O [cytosol] → ADP [cytosol] + estradiol-17beta 3-glucuronide [extracellular] + H+ [cytosol] + Pi [cytosol]. transport of estradiol-17beta 3-glucuronide (cytosol to extracellular), encoded by ABCC4.
- ATP [cytosol] + estradiol-17beta 3-glucuronide [extracellular] + H2O [cytosol] → ADP [cytosol] + estradiol-17beta 3-glucuronide [cytosol] + H+ [cytosol] + Pi [cytosol]. 17Beta-Estradiol 3-Glucosiduronic Acid Transport by ABCa8, encoded by ABCA8.
- 2 HCO3- [cytosol] + oxalate [extracellular] → 2 HCO3- [extracellular] + oxalate [cytosol]. transport of oxalate (cytosol to extracellular), encoded by SLC26A3 or SLC26A1 or SLC26A2.
- citrate [mitochondria] + oxalate [cytosol] ⇌ citrate [cytosol] + oxalate [mitochondria]. Mitochondrial Carrier (Mc) Tcdb:2.A.29.7.2, encoded by SLC25A1. PMID 14598172, 16919238, 17173541, 18406340, 8132483.
- citrate [cytosol] + malate [mitochondria] ⇌ citrate [mitochondria] + malate [cytosol]. Citrate Transport, Mitochondrial (EC 4.2.1.56), encoded by SLC25A1. PMID 14598172.
- citrate [cytosol] + succinate [mitochondria] ⇌ citrate [mitochondria] + succinate [cytosol]. Mitochondrial Carrier (Mc) Tcdb:2.A.29.7.2, encoded by SLC25A1. PMID 14598172, 16919238, 17173541, 18406340, 8132483.
- citrate [mitochondria] → citrate [cytosol]. transport of citrate (cytosol to mitochondria), no gene assigned.
- citrate [mitochondria] + PEP [cytosol] ⇌ citrate [cytosol] + PEP [mitochondria]. transport of citrate and PEP (cytosol to mitochondria), encoded by SLC25A1. PMID 14598172.
- citrate [cytosol] + isocitrate [mitochondria] ⇌ citrate [mitochondria] + isocitrate [cytosol]. transport of citrate and isocitrate (cytosol to mitochondria), encoded by SLC25A1. PMID 14598172.
- citrate [mitochondria] + H+ [mitochondria] + malate [cytosol] → citrate [cytosol] + H+ [cytosol] + malate [mitochondria]. transport of citrate and malate (cytosol to mitochondria), encoded by SLC25A1. PMID 14598172, 18406340, 8132483, 16919238, 17173541.
- cis-aconitate [cytosol] + citrate [mitochondria] ⇌ cis-aconitate [mitochondria] + citrate [cytosol]. transport of cis-aconitate and citrate (cytosol to mitochondria), encoded by SLC25A1. PMID 14598172.
- cis-aconitate [mitochondria] + succinate [cytosol] ⇌ cis-aconitate [cytosol] + succinate [mitochondria]. Mitochondrial Carrier (Mc) Tcdb:2.A.29.7.2, encoded by SLC25A1. PMID 14598172, 16919238, 17173541, 18406340, 8132483.
- cis-aconitate [mitochondria] + malate [cytosol] ⇌ cis-aconitate [cytosol] + malate [mitochondria]. Mitochondrial Carrier (Mc) Tcdb:2.A.29.7.2, encoded by SLC25A1. PMID 14598172, 16919238, 17173541, 18406340, 8132483.
- cis-aconitate [mitochondria] + oxalate [cytosol] ⇌ cis-aconitate [cytosol] + oxalate [mitochondria]. Mitochondrial Carrier (Mc) Tcdb:2.A.29.7.2, encoded by SLC25A1. PMID 14598172, 16919238, 17173541, 18406340, 8132483.
- cis-aconitate [cytosol] + isocitrate [mitochondria] ⇌ cis-aconitate [mitochondria] + isocitrate [cytosol]. transport of cis-aconitate and isocitrate (cytosol to mitochondria), encoded by SLC25A1. PMID 14598172.
- cis-aconitate [mitochondria] + PEP [cytosol] ⇌ cis-aconitate [cytosol] + PEP [mitochondria]. transport of cis-aconitate and PEP (cytosol to mitochondria), encoded by SLC25A1. PMID 14598172.
- cis-aconitate [cytosol] + H+ [cytosol] + succinate [mitochondria] → cis-aconitate [mitochondria] + H+ [mitochondria] + succinate [cytosol]. transport of cis-aconitate and succinate (cytosol to mitochondria), encoded by SLC25A1. PMID 14598172.
- isocitrate [mitochondria] + succinate [cytosol] ⇌ isocitrate [cytosol] + succinate [mitochondria]. Mitochondrial Carrier (Mc) Tcdb:2.A.29.7.2, encoded by SLC25A1. PMID 14598172, 16919238, 17173541, 18406340, 8132483.
- isocitrate [mitochondria] + oxalate [cytosol] ⇌ isocitrate [cytosol] + oxalate [mitochondria]. Mitochondrial Carrier (Mc) Tcdb:2.A.29.7.2, encoded by SLC25A1. PMID 14598172, 16919238, 17173541, 18406340, 8132483.
- H+ [cytosol] + isocitrate [cytosol] + succinate [mitochondria] → H+ [mitochondria] + isocitrate [mitochondria] + succinate [cytosol]. transport of isocitrate and succinate (cytosol to mitochondria), encoded by SLC25A1. PMID 14598172.
- isocitrate [mitochondria] + PEP [cytosol] ⇌ isocitrate [cytosol] + PEP [mitochondria]. transport of isocitrate and PEP (cytosol to mitochondria), encoded by SLC25A1. PMID 14598172.
- H+ [cytosol] + isocitrate [cytosol] + malate [mitochondria] → H+ [mitochondria] + isocitrate [mitochondria] + malate [cytosol]. transport of isocitrate and malate (cytosol to mitochondria), encoded by SLC25A1. PMID 14598172.
- fumarate [cytosol] + malate [mitochondria] ⇌ fumarate [mitochondria] + malate [cytosol]. transport of fumarate and malate (cytosol to mitochondria), encoded by SLC25A11. PMID 14598172, 17173541, 18406340, 10585886, 4424886, 4441366, 5099217, 8329439.
- fumarate [cytosol] + succinate [mitochondria] ⇌ fumarate [mitochondria] + succinate [cytosol]. transport of fumarate and succinate (cytosol to mitochondria), encoded by SLC25A10. PMID 14598172, 17173541, 18406340, 10585886, 4424886, 4441366, 5099217, 8329439.
- fumarate [cytosol] + thiosulfate [mitochondria] ⇌ fumarate [mitochondria] + thiosulfate [cytosol]. transport of fumarate and thiosulfate (cytosol to mitochondria), encoded by SLC25A10.
- fumarate [cytosol] + sulfite [mitochondria] ⇌ fumarate [mitochondria] + sulfite [cytosol]. transport of fumarate and sulfite (cytosol to mitochondria), encoded by SLC25A10.
- fumarate [cytosol] + sulfate [mitochondria] ⇌ fumarate [mitochondria] + sulfate [cytosol]. transport of fumarate and sulfate (cytosol to mitochondria), encoded by SLC25A10.
- 2 ATP [cytosol] + 2 H2O [cytosol] + sulfate [cytosol] → 2 ADP [cytosol] + 2 H+ [cytosol] + 2 Pi [cytosol] + sulfate [extracellular]. transport of sulfate (cytosol to extracellular), no gene assigned. PMID 15297262.
- 2 Na+ [extracellular] + sulfate [extracellular] → 2 Na+ [cytosol] + sulfate [cytosol]. transport of sulfate (cytosol to extracellular), encoded by SLC13A1 or SLC13A4.
- ATP [cytosol] + H2O [cytosol] + sulfate [cytosol] → ADP [cytosol] + H+ [cytosol] + Pi [cytosol] + sulfate [extracellular]. Active Transport (EC 4.1.3.6), no gene assigned. PMID 15297262.
- 3 Na+ [extracellular] + sulfate [extracellular] → 3 Na+ [cytosol] + sulfate [cytosol]. transport of sulfate (cytosol to extracellular), encoded by SLC13A1.
- succinate [cytosol] + sulfate [mitochondria] ⇌ succinate [mitochondria] + sulfate [cytosol]. transport of succinate and sulfate (cytosol to mitochondria), encoded by SLC25A10. PMID 14598172, 10585886, 4424886, 4441366, 5099217, 8329439.
- succinate [cytosol] + sulfite [mitochondria] ⇌ succinate [mitochondria] + sulfite [cytosol]. transport of succinate and sulfite (cytosol to mitochondria), encoded by SLC25A10. PMID 14598172, 10585886, 4424886, 4441366, 5099217, 8329439.
- citrate [cytosol] + H+ [cytosol] + succinate [mitochondria] → citrate [mitochondria] + H+ [mitochondria] + succinate [cytosol]. transport of citrate and succinate (cytosol to mitochondria), encoded by SLC25A1. PMID 14598172.
- Pi [mitochondria] + succinate [cytosol] → Pi [cytosol] + succinate [mitochondria]. transport of succinate (cytosol to mitochondria), encoded by SLC25A10. PMID 14598172, 10585886, 4424886, 4441366, 5099217, 8329439.
- succinate [cytosol] ⇌ succinate [peroxisome]. transport of succinate (cytosol to peroxisome), encoded by PXMP2. PMID 19352492. PXMP2 forms a non-selective pore in the peroxisomal membrane; Pxmp2-/- mice keep part of this permeability (PMID:19352492)
- 2 H+ [cytosol] + succinate [cytosol] → 2 H+ [extracellular] + succinate [extracellular]. succinate transport via proton symport, encoded by SLC16A1. PMID 32946811, 35363247.
- 3 Na+ [extracellular] + succinate [extracellular] → 3 Na+ [cytosol] + succinate [cytosol]. transport of succinate (cytosol to extracellular), encoded by SLC13A3. PMID 12739168, 12915942.
- 2 Na+ [extracellular] + succinate [extracellular] → 2 Na+ [cytosol] + succinate [cytosol]. transport of succinate (cytosol to extracellular), encoded by SLC13A2.
- Na+ [extracellular] + succinate [extracellular] → Na+ [cytosol] + succinate [cytosol]. transport of succinate (cytosol to extracellular), encoded by SLC13A2.
- Na+ [cytosol] + sulfite [cytosol] ⇌ Na+ [extracellular] + sulfite [extracellular]. transport of sulfite (cytosol to extracellular), no gene assigned.
- methylmalonate [cytosol] + sulfite [extracellular] ⇌ methylmalonate [extracellular] + sulfite [cytosol]. Transport of Methylmalonate, Antiport with Sulphite, no gene assigned. PMID 18213522.
- methylmalonate [cytosol] + sulfate [extracellular] ⇌ methylmalonate [extracellular] + sulfate [cytosol]. Transport of Methylmalonate, Antiport with Sulphate, no gene assigned. PMID 18213522.
- methylmalonate [cytosol] + thiosulfate [extracellular] ⇌ methylmalonate [extracellular] + thiosulfate [cytosol]. Transport of Methylmalonate, Antiport with Thio-Sulphate, no gene assigned. PMID 18213522.
- methylmalonate [cytosol] + Pi [extracellular] ⇌ methylmalonate [extracellular] + Pi [cytosol]. Transport of Methylmalonate, Antiport with Phsophate, no gene assigned. PMID 18213522.
- malate [cytosol] + thiosulfate [mitochondria] ⇌ malate [mitochondria] + thiosulfate [cytosol]. transport of malate and thiosulfate (cytosol to mitochondria), encoded by SLC25A10.
- malate [mitochondria] + OAA [cytosol] → malate [cytosol] + OAA [mitochondria]. transport of malate and OAA (cytosol to mitochondria), no gene assigned.
- malate [cytosol] + Pi [mitochondria] → malate [mitochondria] + Pi [cytosol]. transport of malate (cytosol to mitochondria), encoded by SLC25A10. PMID 14598172, 10585886, 4424886, 4441366, 5099217, 8329439.
- malate [cytosol] + sulfate [mitochondria] ⇌ malate [mitochondria] + sulfate [cytosol]. transport of malate and sulfate (cytosol to mitochondria), encoded by SLC25A10. PMID 14598172, 10585886, 4424886, 4441366, 5099217, 8329439.
- malate [cytosol] + sulfite [mitochondria] ⇌ malate [mitochondria] + sulfite [cytosol]. transport of malate and sulfite (cytosol to mitochondria), encoded by SLC25A10. PMID 14598172, 10585886, 4424886, 4441366, 5099217, 8329439.
- cis-aconitate [cytosol] + H+ [cytosol] + malate [mitochondria] → cis-aconitate [mitochondria] + H+ [mitochondria] + malate [cytosol]. transport of cis-aconitate and malate (cytosol to mitochondria), encoded by SLC25A1. PMID 14598172.
- malate [peroxisome] ⇌ malate [cytosol]. Transport Reaction for Malate, encoded by PXMP2. PMID 17173541, 19352492. PXMP2 forms a non-selective pore in the peroxisomal membrane; Pxmp2-/- mice keep part of this permeability (PMID:19352492)
- malate [extracellular] ⇌ malate [cytosol]. Transport of L-Malate, no gene assigned.
- 2 ferricytochrome C [mitochondria] + H2O [cytosol] + sulfite [cytosol] → 2 ferrocytochrome C [mitochondria] + 2 H+ [cytosol] + sulfate [cytosol]. sulfite:ferricytochrome-c oxidoreductase (EC 1.8.2.1), encoded by SUOX. PMID 17459792.
- malonate [cytosol] + sulfate [mitochondria] ⇌ malonate [mitochondria] + sulfate [cytosol]. transport of malonate and sulfate (cytosol to mitochondria), encoded by SLC25A10. PMID 14598172, 10585886, 4424886, 4441366, 5099217, 8329439.
- malonate [cytosol] + sulfite [mitochondria] ⇌ malonate [mitochondria] + sulfite [cytosol]. transport of malonate and sulfite (cytosol to mitochondria), encoded by SLC25A10. PMID 14598172, 10585886, 4424886, 4441366, 5099217, 8329439.
- chloride [extracellular] + 2 sulfate [cytosol] → chloride [cytosol] + 2 sulfate [extracellular]. transport of chloride and sulfate (cytosol to extracellular), encoded by SLC26A6.
- oxalate [cytosol] + 2 sulfate [extracellular] → oxalate [extracellular] + 2 sulfate [cytosol]. transport of oxalate and sulfate (cytosol to extracellular), encoded by SLC26A6.
- sulfate [cytosol] ⇌ sulfate [lysosome]. transport of sulfate (cytosol to lysosome), no gene assigned.
- 5-hydroxyindoleacetate [extracellular] + sulfate [cytosol] ⇌ 5-hydroxyindoleacetate [cytosol] + sulfate [extracellular]. Transport of 5-Hydroxyindoleacetate, encoded by SLC4A1.
- 2 H+ [extracellular] + sulfate [extracellular] → 2 H+ [cytosol] + sulfate [cytosol]. transport of sulfate (cytosol to extracellular), encoded by SLC26A1 or SLC26A2.
- sulfate [endoplasmic reticulum] ⇌ sulfate [cytosol]. transport of sulfate (cytosol to endoplasmic reticulum), no gene assigned.
- quinolinate [extracellular] + sulfate [cytosol] ⇌ quinolinate [cytosol] + sulfate [extracellular]. Transport of Quinolinic Acid, encoded by SLC22A6.
- H+ [cytosol] + isocitrate [cytosol] + oxalate [mitochondria] → H+ [mitochondria] + isocitrate [mitochondria] + oxalate [cytosol]. transport of isocitrate and oxalate (cytosol to mitochondria), encoded by SLC25A1. PMID 14598172.
- oxalate [cytosol] + Pi [mitochondria] → oxalate [mitochondria] + Pi [cytosol]. transport of oxalate (cytosol to mitochondria), encoded by SLC25A10. PMID 14598172, 10585886, 4424886, 4441366, 5099217, 8329439.
- citrate [cytosol] + H+ [cytosol] + oxalate [mitochondria] → citrate [mitochondria] + H+ [mitochondria] + oxalate [cytosol]. transport of citrate and oxalate (cytosol to mitochondria), encoded by SLC25A1. PMID 14598172.
- 2 chloride [extracellular] + oxalate [cytosol] → 2 chloride [cytosol] + oxalate [extracellular]. transport of chloride and oxalate (cytosol to extracellular), encoded by SLC26A6.
- cis-aconitate [cytosol] + H+ [cytosol] + oxalate [mitochondria] → cis-aconitate [mitochondria] + H+ [mitochondria] + oxalate [cytosol]. transport of cis-aconitate and oxalate (cytosol to mitochondria), no gene assigned. PMID 14598172.
- isocitrate [cytosol] ⇌ isocitrate [peroxisome]. transport of isocitrate (cytosol to peroxisome), encoded by PXMP2. PMID 19352492. PXMP2 forms a non-selective pore in the peroxisomal membrane; Pxmp2-/- mice keep part of this permeability (PMID:19352492)
- isocitrate [extracellular] ⇌ isocitrate [cytosol]. Transport of Isocitrate, no gene assigned.
- cis-aconitate [cytosol] + 3 Na+ [cytosol] ⇌ cis-aconitate [extracellular] + 3 Na+ [extracellular]. Transport of Cis-Aconitate, Extracellular, no gene assigned.
- 2 HCO3- [cytosol] + Na+ [cytosol] → 2 HCO3- [extracellular] + Na+ [extracellular]. transport of HCO3- and Na+ (cytosol to extracellular), encoded by SLC4A7 or SLC4A4 or SLC4A9 or SLC4A5.
- 3 HCO3- [cytosol] + Na+ [cytosol] → 3 HCO3- [extracellular] + Na+ [extracellular]. transport of HCO3- and Na+ (cytosol to extracellular), encoded by SLC4A7 or SLC4A4 or SLC4A9 or SLC4A5.
- HCO3- [cytosol] + leukotriene C4 [extracellular] → HCO3- [extracellular] + leukotriene C4 [cytosol]. transport of leukotriene C4 (cytosol to extracellular), encoded by SLCO1B3 or SLCO1B1.
- leukotriene C4 [cytosol] → leukotriene C4 [extracellular]. transport of leukotriene C4 (cytosol to extracellular), encoded by ABCC1. PMID 2753893, 10064732.
- ATP [cytosol] + H2O [cytosol] + leukotriene C4 [extracellular] → ADP [cytosol] + H+ [cytosol] + leukotriene C4 [cytosol] + Pi [cytosol]. Leukotriene Transport by ABCa8, encoded by ABCA8.
- bilirubin [extracellular] + HCO3- [cytosol] → bilirubin [cytosol] + HCO3- [extracellular]. transport of bilirubin (cytosol to extracellular), encoded by SLCO1B1.
- cholate [extracellular] + HCO3- [cytosol] → cholate [cytosol] + HCO3- [extracellular]. transport of cholate (cytosol to extracellular), encoded by SLCO1A2 or SLCO1B3 or SLCO1B1.
- cholate [cytosol] ⇌ cholate [endoplasmic reticulum]. transport of cholate (cytosol to endoplasmic reticulum), no gene assigned. PMID 15975683.
- ATP [cytosol] + cholate [cytosol] + H2O [cytosol] → ADP [cytosol] + cholate [extracellular] + H+ [cytosol] + Pi [cytosol]. transport of cholate (cytosol to extracellular), encoded by ABCB11 or ABCC3.
- cholate [extracellular] + 2 Na+ [extracellular] → cholate [cytosol] + 2 Na+ [cytosol]. transport of cholate (cytosol to extracellular), encoded by SLC10A1 or SLC10A2.
- glycocholate [extracellular] + HCO3- [cytosol] → glycocholate [cytosol] + HCO3- [extracellular]. transport of glycocholate (cytosol to extracellular), encoded by SLCO1A2 or SLCO1B3 or SLCO1B1.
- glycocholate [extracellular] ⇌ glycocholate [cytosol]. Bile Acid Intracellular Transport (EC 2.4.1.88), no gene assigned.
- glycocholate [peroxisome] ⇌ glycocholate [cytosol]. Bile Acid Intracellular Transport, no gene assigned.
- glycocholate [cytosol] + lepidimoide [cytosol] ⇌ glycocholate [extracellular] + lepidimoide [extracellular]. transport of glycocholate and lepidimoide (cytosol to extracellular), encoded by SLC10A1. PMID 15975683.
- glycochenodeoxycholate [cytosol] + lepidimoide [cytosol] ⇌ glycochenodeoxycholate [extracellular] + lepidimoide [extracellular]. transport of glycochenodeoxycholate and lepidimoide (cytosol to extracellular), no gene assigned.
- glycochenodeoxycholate [extracellular] ⇌ glycochenodeoxycholate [cytosol]. Bile Acid Intracellular Transport (EC 1.14.19.1), no gene assigned.
- glycochenodeoxycholate [peroxisome] ⇌ glycochenodeoxycholate [cytosol]. Bile Acid Intracellular Transport (EC 1.14.19.1), no gene assigned.
- HCO3- [cytosol] + prostaglandin D2 [extracellular] → HCO3- [extracellular] + prostaglandin D2 [cytosol]. transport of prostaglandin D2 (cytosol to extracellular), encoded by SLCO2A1.
- prostaglandin D2 [cytosol] ⇌ prostaglandin D2 [endoplasmic reticulum]. transport of prostaglandin D2 (cytosol to endoplasmic reticulum), no gene assigned.
- HCO3- [cytosol] + prostaglandin E1 [extracellular] → HCO3- [extracellular] + prostaglandin E1 [cytosol]. transport of prostaglandin E1 (cytosol to extracellular), encoded by SLCO2A1.
- ATP [cytosol] + H2O [cytosol] + prostaglandin E1 [cytosol] → ADP [cytosol] + H+ [cytosol] + Pi [cytosol] + prostaglandin E1 [extracellular]. transport of prostaglandin E1 (cytosol to extracellular), encoded by ABCC4.
- prostaglandin E1 [extracellular] → prostaglandin E1 [cytosol]. transport of prostaglandin E1 (cytosol to extracellular), encoded by SLCO2A1 or SLCO3A1. PMID 12883891, 12856180, 11023036, 1554704, 18021224, 4553030, 793184, 8725559, 8781017, 12739169.
- HCO3- [cytosol] + prostaglandin H2 [extracellular] → HCO3- [extracellular] + prostaglandin H2 [cytosol]. transport of prostaglandin H2 (cytosol to extracellular), encoded by SLCO2A1.
- prostaglandin H2 [cytosol] ⇌ prostaglandin H2 [endoplasmic reticulum]. transport of prostaglandin H2 (cytosol to endoplasmic reticulum), no gene assigned.
- prostaglandin H2 [cytosol] ⇌ prostaglandin H2 [extracellular]. transport of prostaglandin H2 (cytosol to extracellular), encoded by SLC22A10. PMID 12883891, 12856180, 11023036, 1554704, 18021224, 4553030, 793184, 8725559, 8781017, 12739169.
- HCO3- [cytosol] + prostaglandin I2 [extracellular] → HCO3- [extracellular] + prostaglandin I2 [cytosol]. transport of prostaglandin I2 (cytosol to extracellular), no gene assigned.
- prostaglandin I2 [cytosol] ⇌ prostaglandin I2 [endoplasmic reticulum]. transport of prostaglandin I2 (cytosol to endoplasmic reticulum), no gene assigned.
- prostaglandin I2 [cytosol] ⇌ prostaglandin I2 [extracellular]. transport of prostaglandin I2 (cytosol to extracellular), encoded by SLC22A10. PMID 12883891, 12856180, 11023036, 1554704, 18021224, 4553030, 793184, 8725559, 8781017, 12739169.
- coproporphyrin I [extracellular] + HCO3- [cytosol] → coproporphyrin I [cytosol] + HCO3- [extracellular]. Transport by OATP1B Carriers into Extracellular Space, encoded by SLCO1B3 or SLCO1B1. PMID 26383540.
- coproporphyrin I [cytosol] ⇌ coproporphyrin I [extracellular]. transport of coproporphyrin I (cytosol to extracellular), no gene assigned.
- ATP [cytosol] + coproporphyrin I [cytosol] + H2O [cytosol] → ADP [cytosol] + coproporphyrin I [extracellular] + H+ [cytosol] + Pi [cytosol]. Transport by Atb Binding Cassette Transporter ABCc2 into Extracellular Space (EC 7.6.2.2), encoded by ABCC2. PMID 19656454.
- coproporphyrin III [extracellular] + HCO3- [cytosol] → coproporphyrin III [cytosol] + HCO3- [extracellular]. Transport by OATP1B Carriers into Extracellular Space (EC 7.6.2.2), encoded by SLCO1B3 or SLCO1B1 or SLCO2B1. PMID 26383540.
- coproporphyrin III [cytosol] ⇌ coproporphyrin III [extracellular]. transport of coproporphyrin III (cytosol to extracellular), no gene assigned.
- ATP [cytosol] + coproporphyrin III [cytosol] + H2O [cytosol] → ADP [cytosol] + coproporphyrin III [extracellular] + H+ [cytosol] + Pi [cytosol]. Transport by Atb Binding Cassette Transporter ABCc2 into Extracellular Space, encoded by ABCC2 or ABCB6. PMID 19656454, 25573285.
- malonate [cytosol] ⇌ malonate [extracellular]. transport of malonate (cytosol to extracellular), no gene assigned.
- 2 chloride [extracellular] + hydroxide [cytosol] → 2 chloride [cytosol] + hydroxide [extracellular]. transport of chloride and hydroxide (cytosol to extracellular), encoded by SLC26A6.
- 5-formyl-THF [cytosol] + hydroxide [extracellular] ⇌ 5-formyl-THF [extracellular] + hydroxide [cytosol]. transport of 5-formyl-THF and hydroxide (cytosol to extracellular), encoded by SLC19A1. PMID 9602167.
- 5-formyl-THF [extracellular] + H2O [cytosol] ⇌ 5-formyl-THF [cytosol] + H2O [extracellular]. 5-Formyltetrahydrofolate Transport via Anion Antiport, encoded by SLC19A1. PMID 11375437, 14770311.
- 5-methyl-THF [cytosol] + hydroxide [extracellular] ⇌ 5-methyl-THF [extracellular] + hydroxide [cytosol]. transport of 5-methyl-THF and hydroxide (cytosol to extracellular), encoded by SLC19A1. PMID 9602167.
- 5-methyl-THF [extracellular] + H2O [cytosol] ⇌ 5-methyl-THF [cytosol] + H2O [extracellular]. 5-Methyltetrahydrofolate Transport via Anion Antiport, encoded by SLC19A1. PMID 11375437, 14770311.
- 5-methyl-THF [cytosol] ⇌ 5-methyl-THF [extracellular]. transport of 5-methyl-THF (cytosol to extracellular), encoded by FOLR1 or FOLR3.
- hydroxide [extracellular] + THF [cytosol] ⇌ hydroxide [cytosol] + THF [extracellular]. transport of hydroxide and THF (cytosol to extracellular), encoded by SLC19A1. PMID 9602167.
- hydroxide [cytosol] + thiamin-P [extracellular] ⇌ hydroxide [extracellular] + thiamin-P [cytosol]. transport of hydroxide and thiamin-P (cytosol to extracellular), encoded by SLC19A1. PMID 9602167.
- 3 hydroxide [extracellular] + thiamin-PPP [cytosol] → 3 hydroxide [cytosol] + thiamin-PPP [extracellular]. transport of hydroxide and thiamin-PPP (cytosol to extracellular), encoded by SLC19A1. PMID 9602167.
- 20alpha-hydroxy-4-pregnen-3-one [extracellular] + hydroxide [cytosol] ⇌ 20alpha-hydroxy-4-pregnen-3-one [cytosol] + hydroxide [extracellular]. Hydroxyprogesterone Transport, Antiport, no gene assigned. PMID 17687501.
- 20alpha-hydroxy-4-pregnen-3-one [cytosol] ⇌ 20alpha-hydroxy-4-pregnen-3-one [extracellular]. transport of 20alpha-hydroxy-4-pregnen-3-one (cytosol to extracellular), no gene assigned.
- 20alpha-hydroxy-4-pregnen-3-one [extracellular] + ATP [cytosol] + H2O [cytosol] + Na+ [extracellular] → 20alpha-hydroxy-4-pregnen-3-one [cytosol] + ADP [cytosol] + H+ [cytosol] + Na+ [cytosol] + Pi [cytosol]. Hydroxyprogesterone Transport, Active, no gene assigned. PMID 14980004.
- 4-coumarate [cytosol] + hydroxide [extracellular] ⇌ 4-coumarate [extracellular] + hydroxide [cytosol]. Transport of Trans-4-Coumarate, Extracellular, encoded by SLC22A11. PMID 21538853, 17229912.
- 5,10-methylene-THF [extracellular] + hydroxide [cytosol] ⇌ 5,10-methylene-THF [cytosol] + hydroxide [extracellular]. Transport by Rfc into Extracellular Space, encoded by SLC19A1. PMID 12852262.
- 5,10-methylene-THF [cytosol] ⇌ 5,10-methylene-THF [mitochondria]. transport of 5,10-methylene-THF (cytosol to mitochondria), no gene assigned.
- 5,10-methylene-THF [cytosol] + ATP [cytosol] + H2O [cytosol] → 5,10-methylene-THF [extracellular] + ADP [cytosol] + H+ [cytosol] + Pi [cytosol]. Transport by ABCa11 into Extracellular Space, encoded by ABCB4 or ABCC2 or ABCC1 or ABCC5 or ABCG2 or ABCC11 or ABCC4. PMID 21568705.
- 5,10-methylene-THF [extracellular] + H+ [extracellular] → 5,10-methylene-THF [cytosol] + H+ [cytosol]. Transport by Pcet into Extracellular Space, encoded by SLC46A1. PMID 24653705, 23609145.
- 5,10-methylene-THF [extracellular] → 5,10-methylene-THF [cytosol]. Transport by Folr into Extracellular Space (EC 7.6.2.2), encoded by FOLR1 or FOLR3 or FOLR2. PMID 21568705.
- H2O [cytosol] + thiamin-P [extracellular] ⇌ H2O [extracellular] + thiamin-P [cytosol]. Thiamine Monophosphate Transport in via Anion Antiport, encoded by SLC19A1. PMID 10542220, 14770311.
- thiamin-P [extracellular] ⇌ thiamin-P [cytosol]. Thiamine Monophosphate Transport (Passive - Red Blood Cell), no gene assigned. PMID 21749716.
- thiamin-P [cytosol] + thiamin-PP [mitochondria] ⇌ thiamin-P [mitochondria] + thiamin-PP [cytosol]. Antiport of thiamine-diphosphate and thiamine-phosphate, encoded by SLC25A19. PMID 17035501.
- dATP [cytosol] + thiamin-P [mitochondria] ⇌ dATP [mitochondria] + thiamin-P [cytosol]. Antiport of thiamine-phosphate and dATP, encoded by SLC25A19. PMID 17035501.
- dATP [cytosol] + thiamin-PP [mitochondria] ⇌ dATP [mitochondria] + thiamin-PP [cytosol]. Antiport of thiamine-diphosphate and dATP, encoded by SLC25A19. PMID 17035501.
- H2O [cytosol] + THF [extracellular] ⇌ H2O [extracellular] + THF [cytosol]. Tetrahydrofolate Transport via Anion Antiport, encoded by SLC19A1. PMID 11375437, 14770311.